Path2Models BMID000000140347: Reactions with no subsystem (part 4 of 4)
Organism: Aggregatibacter actinomycetemcomitans ANH9381
605 reactions and 348 genes.

445. 3-Hydroxy-2-methylpropanoyl-CoA hydrolase, EC 3.1.2.4
   H(+) + CoA + 3-hydroxy-2-isobutyrate ⇌ 3-hydroxy-2-methylpropanoyl-CoA(4-) + H2O  (intracellular)
   KEGG R03352

446. Formyl-L-methionyl peptide amidohydrolase, EC 3.5.1.88
   H2O + formyl-L-methionyl peptide ⇌ H(+) + formate + methionyl peptide  (intracellular)
   Genes: MetaCyc_GHNV_416_MONOMER
   KEGG R05635

447. glycinamide ribonucleotide transformylase, EC 2.1.2.-
   H(+) + N(2)-formyl-N(1)-(5-phospho-D-ribosyl)glycinamide(2-) + ADP + phosphate ⇌ ATP + formate + N(1)-(5-phospho-D-ribosyl)glycinamide(1-)  (intracellular)
   Genes: MetaCyc_GHNV_808_MONOMER
   KEGG R06974

448. GTP 7,8-8,9-dihydrolase, EC 3.5.4.16
   H2O + GTP ⇌ H(+) + formate + 7,8-dihydroneopterin 3'-triphosphate(4-)  (intracellular)
   Genes: MetaCyc_GHNV_1304_MONOMER
   KEGG R00424

449. 2'-Deoxyribonucleoside diphosphate:oxidized-thioredoxin 2'-oxidoreductase, EC 1.17.4.1
   thioredoxin + ribonucleoside diphosphate ⇌ thioredoxin disulfide + H2O + 2'-deoxyribonucleoside diphosphate  (intracellular)
   Genes: MetaCyc_GHNV_1287_MONOMER or MetaCyc_GHNV_1288_MONOMER or MetaCyc_GHNV_1669_MONOMER or MetaCyc_GHNV_1670_MONOMER
   KEGG R04294

450. MNXR63944_i, EC 2.8.1.-
   H(+) + thioredoxin disulfide + HSO(3)(-) + hydrogen sulfide ⇌ thioredoxin + trioxidosulfanidosulfate(1-)  (intracellular)
   Genes: MetaCyc_GHNV_536_MONOMER

451. MNXR5040_i, EC 1.11.1.16
   thioredoxin + hydrogen peroxide ⇌ thioredoxin disulfide + 2 H2O  (intracellular)
   Genes: MetaCyc_GHNV_1867_MONOMER

452. ATP:nucleoside-diphosphate phosphotransferase, EC 2.7.4.6
   H(+) + ATP + ribonucleoside diphosphate ⇌ ribonucleoside triphosphate + ADP  (intracellular)
   Genes: MetaCyc_GHNV_1151_MONOMER
   KEGG R00331

453. MNXR22505_i, EC 4.3.2.1
   L-canavanine + fumarate(2-) ⇌ canavaninosuccinate  (intracellular)
   Genes: MetaCyc_GHNV_288_MONOMER

454. MNXR22261_i, EC 1.4.3.19
   H(+) + 2-iminoacetate + hydrogen peroxide ⇌ glycine + dioxygen  (intracellular)

455. MNXR63160_i, EC 3.4.11.2
   H2O + 4-hydroxy-2-nonenal-[Cys-Gly] conjugate ⇌ glycine + 4-hydroxy-2-nonenal-[L-Cys] conjugate  (intracellular)
   Genes: MetaCyc_GHNV_1623_MONOMER

456. MNXR36124_i, EC 3.4.11.2
   S-alkyl-L-cysteine + glycine ⇌ a [Cys-Gly]-S-conjugate + H2O  (intracellular)
   Genes: MetaCyc_GHNV_1623_MONOMER

457. MNXR26467_i, EC 1.7.3.3
   H(+) + urate + H2O + dioxygen ⇌ 5-hydroxyisouric acid + hydrogen peroxide  (intracellular)

458. superoxide:superoxide oxidoreductase, EC 1.15.1.1
   2 H(+) + 2 superoxide ⇌ hydrogen peroxide + dioxygen  (intracellular)
   Genes: MetaCyc_GHNV_150_MONOMER or MetaCyc_GHNV_181_MONOMER
   KEGG R00275

459. MNXR22215_i
   2 Fe(2+) + 2 dioxygen ⇌ 2 Fe(3+) + 2 superoxide  (intracellular)

460. MNXR62621_i
   H(+) + Fe(2+) + hydrogen peroxide ⇌ Fe(3+) + H2O + hydroxyl  (intracellular)

461. MNXR62372_i
   H(+) + 8-oxo-dGTP ⇌ dGTP(3-) + hydroxyl  (intracellular)

462. MNXR62371_i
   H(+) + 8-oxo-GTP ⇌ GTP + hydroxyl  (intracellular)

463. MNXR22800_i
   2 a biotinylated [BCCP monomer] ⇌ a biotinylated [BCCP dimer]  (intracellular)

464. MNXR23192_i
   H(+) + HSO(3)(-) ⇌ HSO(3)(-)  (intracellular)

465. MNXR22022_i, EC 3.1.1.1
   H2O + benzyl-6-hydroxy-2-cyclohexene-on-oyl ⇌ H(+) + benzyl alcohol + 6-hydroxy-2-cyclohexen-one-carboxylate  (intracellular)
   Genes: MetaCyc_GHNV_348_MONOMER or MetaCyc_GHNV_973_MONOMER

466. MNXR22021_i, EC 3.1.1.1
   H2O + salicyl-6-hydroxy-2-cyclohexene-on-oyl ⇌ H(+) + salicyl alcohol + 6-hydroxy-2-cyclohexen-one-carboxylate  (intracellular)
   Genes: MetaCyc_GHNV_348_MONOMER or MetaCyc_GHNV_973_MONOMER

467. MNXR14493_i, EC 3.2.1.107, 3.2.1.20, 3.2.1.22, 3.2.1.48, 3.2.1.84
   H2O + alpha-maltose ⇌ 2 alpha-D-glucose  (intracellular)
   Genes: MetaCyc_GHNV_1805_MONOMER

468. MNXR39720_i, EC 3.2.1.20
   H2O + alpha-maltotriose ⇌ beta-maltose + alpha-D-glucose  (intracellular)
   Genes: MetaCyc_GHNV_1805_MONOMER

469. MNXR61672_i, EC 3.2.1.1
   starch + H2O ⇌ glucose + beta-maltose  (intracellular)
   Genes: MetaCyc_GHNV_1294_MONOMER

470. MNXR62565_i, EC 3.2.1.-
   starch + H2O ⇌ D-glucopyranose + linear maltodextrin + beta-maltose  (intracellular)
   Genes: MetaCyc_GHNV_1294_MONOMER

471. MNXR61690_i, EC 3.2.1.141
   alpha,alpha-trehalose + linear maltodextrin ⇌ a maltooligosyl-trehalose  (intracellular)
   Genes: MetaCyc_GHNV_1294_MONOMER

472. MNXR61837_i, EC 5.4.99.15
   linear maltodextrin ⇌ a maltooligosyl-trehalose  (intracellular)

473. 1,4-alpha-D-Glucan:orthophosphate alpha-D-glucosyltransferase, EC 2.4.1.1
   linear maltodextrin + phosphate ⇌ linear maltodextrin + alpha-D-glucose 1-phosphate(2-)  (intracellular)
   Genes: MetaCyc_GHNV_1522_MONOMER
   KEGG R01821, R06050

474. MNXR63227_i, EC 3.2.1.68
   H2O + glycogen ⇌ linear maltodextrin  (intracellular)
   Genes: MetaCyc_GHNV_1596_MONOMER

475. MNXR62566_i, EC 2.4.1.25
   linear maltodextrin + alpha-D-glucose ⇌ linear maltodextrin + beta-maltose  (intracellular)
   Genes: MetaCyc_GHNV_1521_MONOMER or MetaCyc_GHNV_1594_MONOMER

476. MNXR39733_i
   beta-D-glucose + alpha-maltoheptaose ⇌ alpha-maltohexaose + beta-maltose  (intracellular)
   Genes: MetaCyc_GHNV_1521_MONOMER or MetaCyc_GHNV_1594_MONOMER

477. MNXR39730_i, EC 2.4.1.25
   beta-D-glucose + alpha-maltotetraose ⇌ alpha-maltotriose + beta-maltose  (intracellular)
   Genes: MetaCyc_GHNV_1521_MONOMER or MetaCyc_GHNV_1594_MONOMER

478. MNXR39737_i, EC 2.4.1.1
   alpha-maltotriose + alpha-D-glucose 1-phosphate(2-) ⇌ alpha-maltotetraose + phosphate  (intracellular)
   Genes: MetaCyc_GHNV_1522_MONOMER

479. MNXR63884_i, EC 3.2.1.33
   H2O + limit dextrin ⇌ alpha-maltotetraose + a debranched limit dextrin  (intracellular)
   Genes: MetaCyc_GHNV_1596_MONOMER

480. MNXR19762_i, EC 3.2.1.33
   beta-D-glucose + a debranched limit dextrin ⇌ a limit dextrin with short branches + H2O  (intracellular)

481. MNXR63669_i, EC 2.4.1.25
   limit dextrin ⇌ a limit dextrin with short branches  (intracellular)
   Genes: MetaCyc_GHNV_1521_MONOMER or MetaCyc_GHNV_1594_MONOMER

482. MNXR37839_i, EC 2.4.1.1
   alpha-D-glucose 1-phosphate(2-) ⇌ a debranched limit dextrin + phosphate  (intracellular)
   Genes: MetaCyc_GHNV_1522_MONOMER

483. MNXR37145_i, EC 2.4.1.1
   alpha-maltotetraose + alpha-D-glucose 1-phosphate(2-) ⇌ glycogen + phosphate  (intracellular)
   Genes: MetaCyc_GHNV_1522_MONOMER

484. MNXR61973_i, EC 2.4.1.1
   limit dextrin + alpha-D-glucose 1-phosphate(2-) ⇌ glycogen + phosphate  (intracellular)
   Genes: MetaCyc_GHNV_1522_MONOMER

485. MNXR61970_i, EC 2.4.1.18
   alpha-D-glucose ⇌ glycogen  (intracellular)
   Genes: MetaCyc_GHNV_1595_MONOMER

486. MNXR62592_i, EC 2.4.1.25
   alpha-maltotriose + glucan ⇌ D-glucopyranose + glucan  (intracellular)
   Genes: MetaCyc_GHNV_1521_MONOMER or MetaCyc_GHNV_1594_MONOMER

487. MNXR61962_i, EC 5.3.1.5
   D-glucopyranose ⇌ keto-D-fructose  (intracellular)
   Genes: MetaCyc_GHNV_641_MONOMER

488. MNXR61734_i, EC 3.2.1.1, 3.2.1.98
   H2O + alpha-D-glucose ⇌ alpha-maltohexaose + alpha-D-glucose  (intracellular)
   Genes: MetaCyc_GHNV_1294_MONOMER

489. MNXR61869_i, EC 3.2.1.1
   H2O + alpha-D-glucose ⇌ alpha-maltopentaose + alpha-D-glucose  (intracellular)
   Genes: MetaCyc_GHNV_1294_MONOMER

490. MNXR63885_i, EC 2.4.1.1
   phosphate + alpha-D-glucose ⇌ alpha-D-glucose 1-phosphate(2-) + alpha-D-glucose  (intracellular)
   Genes: MetaCyc_GHNV_1522_MONOMER

491. MNXR61972_i, EC 2.4.1.21
   ADP + alpha-D-glucose ⇌ ADP-D-glucose + alpha-D-glucose  (intracellular)
   Genes: MetaCyc_GHNV_1598_MONOMER or MetaCyc_GHNV_1599_MONOMER

492. MNXR22483_i, EC 2.4.1.25
   a long-linear glucan + alpha-D-glucose ⇌ a short glucan  (intracellular)
   Genes: MetaCyc_GHNV_1521_MONOMER or MetaCyc_GHNV_1594_MONOMER

493. MNXR22480_i, EC 3.2.1.1
   H2O + a long-linear glucan ⇌ a short glucan  (intracellular)
   Genes: MetaCyc_GHNV_1294_MONOMER

494. MNXR62020_i, EC 3.2.1.20
   H2O + alpha-D-glucose ⇌ alpha-D-glucose + alpha-D-glucose  (intracellular)
   Genes: MetaCyc_GHNV_1805_MONOMER

495. MNXR37313_i
   beta-D-glucose 1-phosphate(2-) ⇌ alpha-D-glucose 1-phosphate(2-)  (intracellular)

496. MNXR37560_i, EC 2.4.1.1
   a linear malto-oligosaccharide + phosphate ⇌ a linear malto-oligosaccharide + alpha-D-glucose 1-phosphate(2-)  (intracellular)
   Genes: MetaCyc_GHNV_1522_MONOMER

497. MNXR37629_i, EC 2.4.1.1
   a long-linear glucan + phosphate ⇌ a long-linear glucan + alpha-D-glucose 1-phosphate(2-)  (intracellular)
   Genes: MetaCyc_GHNV_1522_MONOMER

498. MNXR2850_i, EC 5.3.1.12
   D-galacturonate ⇌ D-tagaturonate  (intracellular)
   Genes: MetaCyc_GHNV_1799_MONOMER

499. D-glycero-beta-D-manno-heptose-7-phosphate aldose-ketose-isomerase, EC 5.3.1.28
   sedoheptulose 7-phosphate(2-) ⇌ D-glycero-D-manno-heptose 7-phosphate  (intracellular)
   Genes: MetaCyc_GHNV_1061_MONOMER or MetaCyc_GHNV_1548_MONOMER
   KEGG R09768

500. MNXR58824_i, EC 2.7.1.167
   H(+) + D-glycero-beta-D-manno-heptose 1,7-bisphosphate + ADP ⇌ D-glycero-D-manno-heptose 7-phosphate + ATP  (intracellular)
   Genes: MetaCyc_GHNV_1954_MONOMER

501. MNXR63865_i, EC 3.4.23.51
   a C terminal 32 aminoacid peptide + a large subunit of hydrogenase 3 ⇌ a precursor of large subunit of hydrogenase 3 + H2O  (intracellular)
   Genes: MetaCyc_GHNV_2037_MONOMER

502. MNXR9190_i, EC 5.4.99.25
   a tRNA pseudouridine55 ⇌ a tRNA uridine55  (intracellular)
   Genes: MetaCyc_GHNV_1312_MONOMER

503. MNXR9191_i, EC 5.4.99.26
   a tRNA pseudouridine65 ⇌ a tRNA uridine65  (intracellular)
   Genes: MetaCyc_GHNV_1312_MONOMER

504. MNXR9192_i, EC 5.4.99.27
   a tRNA pseudouridine13 ⇌ a tRNA uridine13  (intracellular)
   Genes: MetaCyc_GHNV_1312_MONOMER

505. MNXR9193_i, EC 5.4.99.28
   a tRNA pseudouridine32 ⇌ a tRNA uridine32  (intracellular)
   Genes: MetaCyc_GHNV_1312_MONOMER

506. D-ribose pyranase, EC 5.-.-.-, 5.4.99.-, 5.5.1.n1
   beta-D-ribopyranose ⇌ beta-D-ribose  (intracellular)
   Genes: MetaCyc_GHNV_279_MONOMER
   KEGG R08247

507. MNXR62109_i, EC 3.7.1.-
   H(+) + 5-dehydro-2-deoxy-D-gluconate ⇌ H(+) + 3D-3,5/4-trihydroxycyclohexane-1,2-dione + H2O  (intracellular)

508. MNXR56795_i, EC 4.2.1.44
   H(+) + 3D-3,5/4-trihydroxycyclohexane-1,2-dione + H2O ⇌ 2D-2,3,5/4,6-pentahydroxycyclohexanone  (intracellular)

509. MNXR49556_i
   an epoxyqueuosine34 in tRNA ⇌ queuosine at position 34 of a tRNA  (intracellular)

510. MNXR49853_i, EC 3.4.-.-
   H2O + peptidoglycan D-alanyl-DAP crosslink ⇌ peptidoglycan tetrapeptide, glycan chain 1 + peptidoglycan tetrapeptide, glycan chain 2  (intracellular)
   Genes: MetaCyc_GHNV_1305_MONOMER

511. MNXR63919_i
   3-trans,5-cis-tetradecadienoyl-CoA ⇌ 2-trans,5-cis-tetradecadienoyl-CoA  (intracellular)

512. MNXR24269_i
   H2O + 2-trans,5-cis-tetradecadienoyl-CoA ⇌ 3-hydroxy-5-cis-tetradecenoyl-CoA  (intracellular)

513. MNXR21142_i
   H2O + acryloyl-CoA(4-) ⇌ H(+) + CoA + acrylate  (intracellular)

514. MNXR9199_i, EC 5.4.99.22
   a pseudouridine2605 in 23S rRNA ⇌ a 23S rRNA uridine2605  (intracellular)
   Genes: MetaCyc_GHNV_704_MONOMER or MetaCyc_GHNV_705_MONOMER or MetaCyc_GHNV_1532_MONOMER

515. MNXR9194_i, EC 5.4.99.29
   a 23S rRNA pseudouridine746 ⇌ a 23S rRNA uridine746  (intracellular)
   Genes: MetaCyc_GHNV_704_MONOMER or MetaCyc_GHNV_705_MONOMER

516. MNXR21143_i
   2 H2O + acryloyl-CoA(4-) ⇌ H(+) + CoA + 3-hydroxypropanoate  (intracellular)
   Genes: MetaCyc_GHNV_268_MONOMER

517. MNXR21744_i, EC 5.4.99.23
   a 23S rRNA pseudouridine1911/1915/1917 ⇌ a 23S rRNA uridine1911/1915/1917  (intracellular)
   Genes: MetaCyc_GHNV_704_MONOMER or MetaCyc_GHNV_705_MONOMER

518. MNXR9197_i, EC 5.4.99.20
   a 23S rRNA pseudouridine2457 ⇌ a 23S rRNA uridine2457  (intracellular)
   Genes: MetaCyc_GHNV_704_MONOMER or MetaCyc_GHNV_705_MONOMER

519. MNXR21745_i, EC 5.4.99.24
   a 23S rRNA pseudouridine955/2504/2580 ⇌ a 23S rRNA uridine955/2504/2580  (intracellular)
   Genes: MetaCyc_GHNV_66_MONOMER or MetaCyc_GHNV_704_MONOMER or MetaCyc_GHNV_705_MONOMER

520. MNXR9198_i, EC 5.4.99.21
   a 23S rRNA pseudouridine2604 ⇌ a uridine2604 in 23S rRNA  (intracellular)
   Genes: MetaCyc_GHNV_704_MONOMER or MetaCyc_GHNV_705_MONOMER

521. MNXR62348_i, EC 3.4.16.4
   a peptidoglycan dimer (meso-diaminopimelate containing) + 2 H2O ⇌ a peptidoglycan with D,D cross-links (meso-diaminopimelate containing) + 2 D-alanine zwitterion + Undecaprenyl diphosphate  (intracellular)
   Genes: MetaCyc_GHNV_1305_MONOMER

522. UDP-N-acetylmuramoyl-L-alanyl-D-glutamyl-6-carboxy-L-lysyl-D-alanyl-D-alanine carboxypeptidase, EC 3.4.17.8
   D-alanine zwitterion + UDP-N-acetylmuramoyl-L-alanyl-D-glutamyl-meso-2,6-diaminoheptanedioate-D-alanine(4-) ⇌ UDP-N-acetylmuramoyl-L-alanyl-D-glutamyl-6-carboxy-L-lysyl-D-alanyl-D-alanine + H2O  (intracellular)
   Genes: MetaCyc_GHNV_1305_MONOMER
   KEGG R08850

523. MNXR62358_i, EC 3.4.16.4
   H(+) + a peptidoglycan with D,D cross-link (E. faecium) + 4 D-alanine zwitterion + Undecaprenyl diphosphate ⇌ 2 a peptidoglycan dimer (E. faeciums) + 3 H2O  (intracellular)
   Genes: MetaCyc_GHNV_1305_MONOMER

524. MNXR62278_i, EC 3.4.16.4
   H(+) + a peptidoglycan with D,D cross-link (S. aureus) + 4 D-alanine zwitterion + Undecaprenyl diphosphate ⇌ 2 a peptidoglycan dimer (S. aureus) + 3 H2O  (intracellular)
   Genes: MetaCyc_GHNV_1305_MONOMER

525. MNXR35070_i, EC 3.4.17.14
   D-alanine zwitterion + UDP-N-acetylmuramoyl-L-alanyl-γ-D-glutamyl-L-lysyl-D-alanine ⇌ UDP-N-acetylmuramoyl-L-alanyl-gamma-D-glutamyl-L-lysyl-D-alanyl-D-alanine(3-) + H2O  (intracellular)
   Genes: MetaCyc_GHNV_1305_MONOMER

526. MNXR26369_i, EC 6.3.2.10
   H(+) + UDP-N-acetylmuramoyl-L-alanyl-gamma-D-glutamyl-L-lysyl-D-alanyl-D-alanine(3-) + ADP + phosphate ⇌ ATP + D-alanyl-D-alanine + UDP-N-acetylmuramoyl-L-alanyl-D-gamma-glutamyl-L-lysine(3-)  (intracellular)
   Genes: MetaCyc_GHNV_1072_MONOMER

527. MNXR19851_i, EC 3.4.16.4
   D-alanine zwitterion + a N-acetylglucosamine--N-acetylmuramyl-(tetrapeptide) pyrophosphoryl-undecaprenol ⇌ a lipid II + H2O  (intracellular)
   Genes: MetaCyc_GHNV_1305_MONOMER

528. MNXR21182_i
   4 H2O + 2 a peptidoglycan dimer (mycobacteria) ⇌ H(+) + a peptidoglycan with D,D cross-links (mycobacteria) + 4 D-alanine zwitterion + ω, mono-trans,octa-cis-decaprenyl diphosphate  (intracellular)
   Genes: MetaCyc_GHNV_1846_MONOMER

529. MNXR21372_i, EC 2.4.1.-
   H(+) + ω, mono-trans,octa-cis-decaprenyl diphosphate + a peptidoglycan dimer (mycobacteria) ⇌ 2 N-acetylglucosamine--N-acetylmuramyl-(pentapeptide) pyrophosphoryl-decaprenol  (intracellular)
   Genes: MetaCyc_GHNV_1846_MONOMER

530. MNXR21181_i
   4 H2O + 2 a peptidoglycan dimer (mycobacteria) ⇌ H(+) + a peptidoglycan with L,D cross-links (mycobacteria) + 4 D-alanine zwitterion + ω, mono-trans,octa-cis-decaprenyl diphosphate  (intracellular)

531. MNXR63920_i, EC 2.4.1.129
   H(+) + a peptidoglycan dimer (meso-diaminopimelate containing) + Undecaprenyl diphosphate ⇌ 2 N-acetylmuramoyl-L-alanyl-D-glutamyl-meso-2,6-diaminopimelyl-D-alanyl-D-alanine-diphosphoundecaprenyl-N-acetylglucosamine  (intracellular)
   Genes: MetaCyc_GHNV_1070_MONOMER

532. MNXR61525_i, EC 2.4.1.129
   undecaprenyldiphosphonato-N-acetyl-(N-acetylglucosaminyl)muramoyl-L-alanyl-gamma-D-glutamyl-L-lysyl-D-alanyl-D-alanine + peptidoglycan ⇌ peptidoglycan + Undecaprenyl diphosphate  (intracellular)
   Genes: MetaCyc_GHNV_1070_MONOMER

533. S-(2-Hydroxyacyl)glutathione hydrolase, EC 3.1.2.6
   H2O + S-(2-hydroxyacyl)glutathione ⇌ glutathione + 2-hydroxy carboxylate  (intracellular)
   Genes: MetaCyc_GHNV_1440_MONOMER
   KEGG R04090

534. MNXR23659_i, EC 2.3.2.2
   hypoglycin A + glutathione ⇌ hypoglycin B + L-cysteinylglycine  (intracellular)
   Genes: MetaCyc_GHNV_1415_MONOMER

535. MNXR63158_i, EC 2.5.1.18
   glutathione + 4-hydroxynon-2-enal ⇌ 4-hydroxy-2-nonenal-glutathione conjugate  (intracellular)
   Genes: MetaCyc_GHNV_1888_MONOMER

536. MNXR61974_i, EC 2.5.1.18
   H(+) + 2,4-dinitrophenyl-S-glutathione + Cl(-) ⇌ 1-chloro-2,4-dinitrobenzene + glutathione  (intracellular)
   Genes: MetaCyc_GHNV_1888_MONOMER

537. MNXR20437_i, EC 2.5.1.18
   glutathione + RX ⇌ HX + a glutathione-toxin conjugate  (intracellular)
   Genes: MetaCyc_GHNV_1888_MONOMER

538. MNXR63871_i
   ADP + single-stranded DNA + phosphate ⇌ a supercoiled duplex DNA + ATP  (intracellular)
   Genes: MetaCyc_GHNV_1015_MONOMER or MetaCyc_GHNV_1276_MONOMER or MetaCyc_GHNV_1736_MONOMER

539. MNXR2316_i, EC 6.3.3.2
   (6R)-5,10-methenyltetrahydrofolate + ADP + phosphate ⇌ (6S)-5-formyltetrahydrofolate(2-) + ATP  (intracellular)
   Genes: MetaCyc_GHNV_702_MONOMER

540. MNXR19655_i, EC 3.1.22.4
   DNA combined with exogenous DNA to form a recombinational junction ⇌ resolution of recombinational junction formation of two intact strands  (intracellular)
   Genes: MetaCyc_GHNV_22_MONOMER

541. MNXR19906_i, EC 3.4.21.88
   cleaved repressor LexA ⇌ repressor LexA  (intracellular)
   Genes: MetaCyc_GHNV_681_MONOMER

542. MNXR20037_i, EC 5.3.3.14
   a cis-Δ3-decenoyl-[acp] ⇌ a trans-Δ2-decenoyl-[acp]  (intracellular)
   Genes: MetaCyc_GHNV_1708_MONOMER

543. MNXR20342_i, EC 4.2.1.59
   H2O + a trans-Δ2-decenoyl-[acp] ⇌ an (R)-3-hydroxydecanoyl-[acp]  (intracellular)
   Genes: MetaCyc_GHNV_1708_MONOMER

544. MNXR22478_i, EC 3.2.1.1
   starch + H2O ⇌ a large-branched glucan  (intracellular)
   Genes: MetaCyc_GHNV_1294_MONOMER

545. MNXR48354_i, EC 5.4.99.12
   a tRNA pseudouridine38-40 ⇌ a tRNA uridine38-40  (intracellular)
   Genes: MetaCyc_GHNV_488_MONOMER or MetaCyc_GHNV_666_MONOMER or MetaCyc_GHNV_1241_MONOMER or MetaCyc_GHNV_1312_MONOMER or MetaCyc_GHNV_1492_MONOMER or MetaCyc_GHNV_1699_MONOMER

546. MNXR20008_i, EC 4.2.1.59
   H2O + a trans hexadecenoyl-[acp] ⇌ an (R)-3-hydroxypalmitoyl-[acp]  (intracellular)

547. MNXR23875_i, EC 4.2.1.59
   H2O + a trans dodec-2-enoyl-[acp] ⇌ a (R)-3-hydroxydodecanoyl-[acp]  (intracellular)

548. MNXR63859_i, EC 3.1.11.5
   double-stranded DNA ⇌ a 5'-phosphooligonucleotide  (intracellular)
   Genes: MetaCyc_GHNV_1703_MONOMER or MetaCyc_GHNV_2129_MONOMER

549. MNXR61645_i, EC 3.1.21.1
   double-stranded DNA ⇌ a 5' phosphodinucleotide + a 5'-phosphooligonucleotide  (intracellular)
   Genes: MetaCyc_GHNV_1985_MONOMER

550. MNXR62226_i, EC 4.1.2.25
   glycolaldehyde + 2-amino-6-(hydroxymethyl)-7,8-dihydropteridin-4-ol ⇌ 7,8-dihydromonapterin  (intracellular)
   Genes: MetaCyc_GHNV_186_MONOMER

551. MNXR23889_i, EC 4.2.1.-
   a petrosel-2-enoyl-[acp] + H2O ⇌ a (R)-3-hydroxypetroselinoyl-[acp]  (intracellular)

552. MNXR20007_i, EC 4.2.1.59
   H2O + a trans oct-2-enoyl-[acp] ⇌ a (R)-3-hydroxyoctanoyl-[acp]  (intracellular)

553. MNXR20006_i, EC 4.2.1.59
   H2O + a crotonyl-[acp] ⇌ a (R)-3-hydroxybutanoyl-[acp]  (intracellular)

554. MNXR49336_i, EC 5.2.1.8
   peptidylproline (ω = 180) ⇌ peptidylproline (ω = 0)  (intracellular)
   Genes: MetaCyc_GHNV_213_MONOMER or MetaCyc_GHNV_301_MONOMER or MetaCyc_GHNV_328_MONOMER or MetaCyc_GHNV_410_MONOMER or MetaCyc_GHNV_886_MONOMER

555. MNXR23865_i, EC 4.2.1.59
   H2O + a trans hex-2-enoyl-[acp] ⇌ an (R)-3-hydroxyhexanoyl-[acp]  (intracellular)

556. MNXR9196_i, EC 5.4.99.19
   a 16S rRNA pseudouridine516 ⇌ a 16S rRNA uridine516  (intracellular)
   Genes: MetaCyc_GHNV_178_MONOMER

557. MNXR62122_i, EC 2.7.1.16
   H(+) + L-xylulose 5-phosphate(2-) + ADP ⇌ L(or D)-ribulose + ATP  (intracellular)
   Genes: MetaCyc_GHNV_1679_MONOMER

558. MNXR5448_i, EC 2.7.1.16
   H(+) + ADP + L-ribulose 5-phosphate(2-) ⇌ ATP + L-ribulose  (intracellular)

559. MNXR5372_i, EC 2.7.1.17
   H(+) + D-xylulose 5-phosphate(2-) + ADP ⇌ ATP + D-xylulose  (intracellular)
   Genes: MetaCyc_GHNV_642_MONOMER

560. MNXR32942_i, EC 5.3.1.5
   aldehydo-D-xylose ⇌ D-xylulose  (intracellular)
   Genes: MetaCyc_GHNV_641_MONOMER

561. MNXR62919_i, EC 3.1.3.27
   H2O + phosphatidylglycerophosphate (1-octadecenoyl(9Z), 2-palmitoyl) ⇌ phosphate + 1-18:1-2-16:0-phosphatidylglycerol  (intracellular)
   Genes: MetaCyc_GHNV_1282_MONOMER or MetaCyc_GHNV_1979_MONOMER

562. MNXR61838_i, EC 5.99.1.3
   ATP + double-stranded DNA ⇌ a negatively supercoiled DNA + ADP + phosphate  (intracellular)
   Genes: MetaCyc_GHNV_1014_MONOMER or MetaCyc_GHNV_1908_MONOMER

563. MNXR20040_i, EC 5.99.1.2
   a negatively supercoiled DNA ⇌ a relaxed DNA  (intracellular)
   Genes: MetaCyc_GHNV_532_MONOMER or MetaCyc_GHNV_1109_MONOMER or MetaCyc_GHNV_1620_MONOMER or MetaCyc_GHNV_1885_MONOMER

564. MNXR61951_i, EC 2.4.1.-
   H(+) + dTDP + alpha-D-FucNAc4-(1->4)-beta-D-ManNAcA-(1->4)-D-GlcNAc-undecaprenyl diphosphate ⇌ beta-D-ManNAcA-(1->4)-alpha-D-GlcNAc-1-diphospho-ditrans,octacis-undecaprenol + dTDP-4-acetamido-4,6-dideoxy-D-galactose  (intracellular)

565. MNXR61712_i, EC 3.2.1.52
   an N-acetyl-β-D-hexosaminide + H2O ⇌ an N-acetyl-β-D-hexosamine + A  (intracellular)
   Genes: MetaCyc_GHNV_130_MONOMER

566. MNXR20792_i
   (S)-4,5-dihydroxypentane-2,3-dione ⇌ (2S,4S)-2-methyl-2,4-dihydroxydihydrofuran-3-one  (intracellular)

567. MNXR20794_i
   H2O + (2S,4S)-2-methyl-2,4-dihydroxydihydrofuran-3-one ⇌ (2S,4S)-2-methyl-2,3,3,4-tetrahydroxytetrahydrofuran  (intracellular)

568. MNXR63918_i, EC 3.1.2.-
   H2O + 3-trans,5-cis-tetradecadienoyl-CoA ⇌ H(+) + CoA + 3-trans,5-cis-tetradecadienoate  (intracellular)
   Genes: MetaCyc_GHNV_1973_MONOMER

569. MNXR62415_i, EC 3.2.1.52
   H2O + an N-acetyl-D-galactosalaminyl-[glycoprotein] ⇌ Polysaccharide + N-acetyl-beta-D-galactosamine  (intracellular)
   Genes: MetaCyc_GHNV_130_MONOMER

570. Acyl-CoA hydrolase, EC 3.1.2.18, 3.1.2.19, 3.1.2.20
   H2O + acyl-CoA ⇌ H(+) + CoA + fatty acid anion  (intracellular)
   Genes: MetaCyc_GHNV_1973_MONOMER
   KEGG R00383

571. Acyl phosphate phosphohydrolase, EC 3.6.1.7
   H(+) + fatty acid anion + phosphate ⇌ acyl monophosphate + H2O  (intracellular)
   Genes: MetaCyc_GHNV_1931_MONOMER or MetaCyc_GHNV_1932_MONOMER
   KEGG R00539

572. MNXR24544_i, EC 2.3.1.-
   a (R)-3-hydroxylignoceroyl-[acp] ⇌ a trans-tetracos-2-enoyl-[acp] + H2O  (intracellular)

573. MNXR20028_i, EC 4.2.99.18
   a 3'-terminal unsaturated sugar + a 5'-phosphopolynucleotide ⇌ a DNA containing abasic site  (intracellular)
   Genes: MetaCyc_GHNV_1396_MONOMER

574. MNXR24228_i, EC 3.5.1.28
   GlcNAc-1,6-anhMurNAc-L-Ala-γ-D-Glu-DAP-D-Ala + H2O ⇌ N-acetyl-β-D-glucosamine(anhydrous)-N-acetylmuramate + L-alanyl-gamma-D-glutamyl-meso-diaminopimelate-D-alanine  (intracellular)
   Genes: MetaCyc_GHNV_242_MONOMER or MetaCyc_GHNV_1249_MONOMER

575. MNXR63890_i, EC 3.2.1.52
   N-acetyl-beta-D-glucosamine + 1,6-anhydro-N-acetyl-beta-muramate ⇌ N-acetyl-β-D-glucosamine(anhydrous)-N-acetylmuramate + H2O  (intracellular)
   Genes: MetaCyc_GHNV_130_MONOMER

576. ATP:1,6-anhydro-N-acetylmuramate 6-phosphotransferase, EC 2.7.1.170
   H2O + 1,6-anhydro-N-acetyl-beta-muramate + ATP ⇌ H(+) + N-acetyl-beta-muramate 6-phosphate + ADP  (intracellular)
   Genes: MetaCyc_GHNV_582_MONOMER
   KEGG R09640

577. MNXR24206_i, EC 2.7.7.-
   an insertion sequence element IS30 ⇌ an insertion sequence IS30 with integrated transposon  (intracellular)
   Genes: MetaCyc_GHNV_443_MONOMER or MetaCyc_GHNV_577_MONOMER or MetaCyc_GHNV_1040_MONOMER or MetaCyc_GHNV_1223_MONOMER

578. D-arabinose-5-phosphate aldose-ketose-isomerase, EC 5.3.1.13
   D-arabinose 5-phosphate ⇌ D-ribulose 5-phosphate(2-)  (intracellular)
   Genes: MetaCyc_GHNV_1648_MONOMER
   KEGG R01530

579. MNXR4586_i, EC 2.7.1.16, 2.7.1.47
   H(+) + D-ribulose 5-phosphate(2-) + ADP ⇌ ATP + D-ribulose  (intracellular)

580. MNXR24194_i, EC 5.99.1.-
   a DNA segment ⇌ a DNA segment in reverse orientation  (intracellular)
   Genes: MetaCyc_GHNV_364_MONOMER or MetaCyc_GHNV_571_MONOMER

581. MNXR20574_i, EC 2.7.1.60
   H(+) + ADP + an N-acyl-D-mannosamine 6-phosphate ⇌ ATP + an N-acyl-D-mannosamine  (intracellular)
   Genes: MetaCyc_GHNV_1871_MONOMER or MetaCyc_GHNV_1872_MONOMER

582. RXN-14026
   CMP + H2O ⇌ cytidine + phosphate  (intracellular)
   Genes: MetaCyc_GHNV_94_MONOMER or MetaCyc_GHNV_1379_MONOMER

583. MNXR62124_i
   (S)-4,5-dihydroxypentane-2,3-dione ⇌ (2R,4S)-2-methyl-2,4-dihydroxydihydrofuran-3-one  (intracellular)

584. MNXR62125_i
   H2O + (2R,4S)-2-methyl-2,4-dihydroxydihydrofuran-3-one ⇌ (2R,4S)-2-methyltetrahydrofuran-2,3,3,4-tetrol  (intracellular)

585. MNXR20621_i, EC 1.11.1.7
   2 H2O + 2 a phenoxyl radical of a phenolic donor ⇌ a phenolic donor + hydrogen peroxide  (intracellular)
   Genes: MetaCyc_GHNV_1867_MONOMER

586. MNXR62606_i, EC 3.1.1.29
   H2O + Asn-tRNA(Asn) ⇌ 2 H(+) + L-asparagine zwitterion + tRNA(Asn)  (intracellular)
   Genes: MetaCyc_GHNV_1828_MONOMER

587. MNXR20373_i, EC 2.7.1.6
   H(+) + alpha-D-galactose 1-phosphate(2-) + ADP ⇌ ATP + alpha-D-galactose  (intracellular)
   Genes: MetaCyc_GHNV_1136_MONOMER

588. MNXR8754_i, EC 5.1.3.3, 5.1.3.-
   beta-D-galactose ⇌ alpha-D-galactose  (intracellular)
   Genes: MetaCyc_GHNV_1137_MONOMER or MetaCyc_GHNV_1969_MONOMER

589. MNXR61873_i, EC 3.1.1.29
   H2O + N-substituted aminoacyl-tRNA ⇌ an N-substituted amino acid + polynucleotide  (intracellular)
   Genes: MetaCyc_GHNV_1828_MONOMER

590. MNXR63853_i
   polynucleotide ⇌ tRNA containing 5,6-dihydrouridine  (intracellular)
   Genes: MetaCyc_GHNV_255_MONOMER or MetaCyc_GHNV_399_MONOMER

591. MNXR24505_i, EC 4.2.1.-
   H2O + a trans-docos-2-enoyl-[acp] ⇌ a (R)-3-hydroxybehenoyl-[acp]  (intracellular)

592. MNXR20822_i, EC 2.3.1.-
   a (R)-3-hydroxycerotoyl-[acp] ⇌ a trans-hexacos-2-enoyl-[acp] + H2O  (intracellular)

593. MNXR62645_i, EC 3.2.1.52
   H2O + beta-D-GlcpNAc-(1->4)-beta-D-GlcpNAc-(1->4)-beta-D-GlcpNAc ⇌ N-acetyl-D-glucosamine + N,N'-diacetylchitobiose  (intracellular)
   Genes: MetaCyc_GHNV_130_MONOMER

594. MNXR24494_i, EC 2.3.1.-
   a (R)-3-hydroxyarachidoyl-[acp] ⇌ a trans-eicos-2-enoyl-[acp] + H2O  (intracellular)

595. MNXR20567_i, EC 2.7.1.59
   H(+) + N-acetyl-D-glucosamine 6-phosphate + ADP ⇌ N-acetyl-beta-D-glucosamine + ATP  (intracellular)
   Genes: MetaCyc_GHNV_1978_MONOMER

596. MNXR24324_i, EC 3.1.13.1
   AMP + RNase II substrate with no poly-A tail ⇌ RNase II poly-A substrate mRNA  (intracellular)
   Genes: MetaCyc_GHNV_29_MONOMER or MetaCyc_GHNV_35_MONOMER or MetaCyc_GHNV_1349_MONOMER

597. MNXR63873_i, EC 2.7.7.-
   single-stranded DNA ⇌ a short RNA Segment  (intracellular)
   Genes: MetaCyc_GHNV_1815_MONOMER

598. MNXR56429_i, EC 3.1.3.3
   H(+) + serine zwitterion + phosphate ⇌ H(+) + O-phosphonatooxyserine(2-) + H2O  (intracellular)
   Genes: MetaCyc_GHNV_96_MONOMER

599. MNXR56026_i, EC 6.3.2.-
   H(+) + UDP-N-acetylmuramoyl-L-alanyl-D-gamma-glutamyl-meso-2,6-diaminoheptanedioate(4-) + ADP + phosphate ⇌ ATP + UDP-N-acetyl-alpha-D-muramate + L-Ala-D-Glu-meso-A2pm  (intracellular)
   Genes: MetaCyc_GHNV_89_MONOMER

600. BIOMASS_REACTION
   glycine + L-tyrosine zwitterion + L-aspartate(1-) + L-lysinium(1+) + L-threonine zwitterion + L-isoleucine zwitterion + L-leucine zwitterion + L-valine zwitterion + L-argininium(1+) + L-asparagine zwitterion + glutamate(1-) + L-glutamine zwitterion + L-proline + L-histidine zwitterion + L-alanine zwitterion + L-serine + L-cysteine zwitterion + L-methionine zwitterion + L-phenylalanine + L-tryptophan zwitterion + AMP + GMP(3-) + CMP + UMP(2-) + dAMP + dGMP(2-) + dCMP(2-) + dTMP + glycogen + ATP → ADP + phosphate + biomass  (biomass)

601. MNXR62052_i, EC 2.4.2.6
   a 2-deoxy-D-ribosyl-base + nucleobase ⇌ a 2-deoxy-D-ribosyl-base + nucleobase  (intracellular)
   Genes: MetaCyc_GHNV_430_MONOMER

602. MNXR5103_i, EC 2.7.1.89
   H(+) + thiamine(1+) monophosphate(2-) + ADP ⇌ ATP + thiamine(1+)  (intracellular)

603. MNXR5047_i, EC 3.1.3.2
   H2O + thiamine(1+) monophosphate(2-) ⇌ thiamine(1+) + phosphate  (intracellular)
   Genes: MetaCyc_GHNV_457_MONOMER

604. MNXR19827_i, EC 3.4.11.-, 3.4.11.2, 3.4.21.-
   polypeptide ⇌ 2 polypeptide  (intracellular)
   Genes: MetaCyc_GHNV_1623_MONOMER

605. MNXR20341_i, EC 3.6.1.11
   H2O + long chain polyphosphate ⇌ long chain polyphosphate + phosphate  (intracellular)
   Genes: MetaCyc_GHNV_985_MONOMER